Pathway: Metabolic pathways - Lacunisphaera limnophila (part 6 of 6)
KEGG pathway obg01100
Organism: Lacunisphaera limnophila (Prokaryotes > Bacteria > Verrucomicrobiota > Lacunisphaera)
Projected from a reference pathway through KEGG orthologs, so not all of it need apply to this organism.

Further reactions:
- 3-Methoxytyramine <=> 3-Methoxy-4-hydroxyphenylacetaldehyde. 3-Methoxytyramine + H2O + Oxygen <=> 3-Methoxy-4-hydroxyphenylacetaldehyde + Hydrogen peroxide + Ammonia (R04890, EC 1.4.3.4). Catalysed by monoamine oxidase: rebO.
- 5-Oxoproline <=> L-Glutamate. ATP + 5-Oxoproline + 2 H2O <=> ADP + Orthophosphate + L-Glutamate (R00251, EC 3.5.2.9). Catalysed by 5-oxoprolinase (ATP-hydrolysing) subunit A: Verru16b_03335.
- Propanoate <=> Propanoyl-CoA. ATP + Propanoate + CoA <=> AMP + Diphosphate + Propanoyl-CoA (R00925, EC 6.2.1.1). Catalysed by acetyl-CoA synthetase: acsA.
- D-Tagatose 6-phosphate <=> D-Tagatose 1,6-bisphosphate. D-Tagatose 6-phosphate + ATP <=> D-Tagatose 1,6-bisphosphate + ADP (R03236, EC 2.7.1.11). Catalysed by ATP-dependent phosphofructokinase / diphosphate-dependent phosphofructokinase: pfp_1.
- myo-Inositol 4-phosphate <=> myo-Inositol. myo-Inositol 4-phosphate + H2O <=> myo-Inositol + Orthophosphate (R01186, EC 3.1.3.25). Catalysed by myo-inositol-1(or 4)-monophosphatase: suhB.
- Agmatine <=> N-Carbamoylputrescine. Agmatine + H2O <=> N-Carbamoylputrescine + Ammonia (R01416, EC 3.5.3.12). Catalysed by agmatine deiminase: aguA (Verru16b_02653).
- N-Carbamoylputrescine <=> Putrescine. N-Carbamoylputrescine + H2O <=> Putrescine + CO2 + Ammonia (R01152, EC 3.5.1.53). Catalysed by N-carbamoylputrescine amidase: Verru16b_02652.
- 4-Aminobutyraldehyde <=> 4-Aminobutanoate. 4-Aminobutyraldehyde + NADP+ + H2O <=> 4-Aminobutanoate + NADPH + H+ (R01986, EC 1.2.1.3). Catalysed by aldehyde dehydrogenase (NAD+): aldA.
- 4-Aminobutyraldehyde <=> 4-Aminobutanoate. 4-Aminobutyraldehyde + NAD+ + H2O <=> 4-Aminobutanoate + NADH + H+ (R02549, EC 1.2.1.3). Catalysed by aldehyde dehydrogenase (NAD+): aldA.
- L-Noradrenaline <=> 3,4-Dihydroxymandelaldehyde. L-Noradrenaline + H2O + Oxygen <=> 3,4-Dihydroxymandelaldehyde + Ammonia + Hydrogen peroxide (R02532, EC 1.4.3.4). Catalysed by monoamine oxidase: rebO.
- 3,4-Dihydroxymandelaldehyde <=> L-Adrenaline. L-Adrenaline + H2O + Oxygen <=> 3,4-Dihydroxymandelaldehyde + Methylamine + Hydrogen peroxide (R02919, EC 1.4.3.4). Catalysed by monoamine oxidase: rebO.
- L-Metanephrine <=> 3-Methoxy-4-hydroxyphenylglycolaldehyde. L-Metanephrine + H2O + Oxygen <=> 3-Methoxy-4-hydroxyphenylglycolaldehyde + Hydrogen peroxide + Methylamine (R04894, EC 1.4.3.4). Catalysed by monoamine oxidase: rebO.
- L-Normetanephrine <=> 3-Methoxy-4-hydroxyphenylglycolaldehyde. L-Normetanephrine + H2O + Oxygen <=> 3-Methoxy-4-hydroxyphenylglycolaldehyde + Ammonia + Hydrogen peroxide (R04893, EC 1.4.3.4). Catalysed by monoamine oxidase: rebO.
- L-Glutamate 5-semialdehyde <=> L-Glutamate. L-Glutamate 5-semialdehyde + NAD+ + H2O <=> L-Glutamate + NADH + H+ (R00245, EC 1.2.1.88). Catalysed by RHH-type transcriptional regulator, proline utilization regulon repressor / proline dehydrogenase / delta 1-pyrroline-5-carboxylate dehydrogenase: rocA1.
- 3'-Phosphoadenylyl sulfate <=> Adenylyl sulfate. 3'-Phosphoadenylyl sulfate + H2O <=> Adenylyl sulfate + Orthophosphate (R00508, EC 3.1.3.7). Catalysed by bifunctional oligoribonuclease and PAP phosphatase NrnA: nrnA (Verru16b_00017).
- D-Galactose <=> D-Tagatose (R13545, EC 5.3.1.4). Catalysed by L-arabinose isomerase: araA.
- Arabinan <=> L-Arabinose. Arabinan + H2O <=> Arabinan + L-Arabinose (R01762, EC 3.2.1.55). Catalysed by alpha-L-arabinofuranosidase: abf2_1 (Verru16b_00103), Verru16b_01288, abfA_1 (Verru16b_01301), abf2_2 (Verru16b_01314), abfA_2 (Verru16b_03470).
- Lactose <=> alpha-D-Glucose + D-Galactose. Lactose + H2O <=> alpha-D-Glucose + D-Galactose (R01678, EC 3.2.1.23). Catalysed by beta-galactosidase: lacZ_1 (Verru16b_00996), yesZ (Verru16b_01315), lacZ_3 (Verru16b_01648), lacZ_4 (Verru16b_02676), lacZ_5 (Verru16b_02762).
- Raffinose <=> Sucrose. Raffinose + H2O <=> D-Galactose + Sucrose (R01103, EC 3.2.1.22). Catalysed by alpha-galactosidase: agaA (Verru16b_02656).
- Melibiose <=> D-Glucose. Melibiose + H2O <=> D-Galactose + D-Glucose (R01101, EC 3.2.1.22). Catalysed by alpha-galactosidase: agaA.
- D-Gal alpha 1->6D-Gal alpha 1->6D-Glucose <=> D-Galactose. D-Gal alpha 1->6D-Gal alpha 1->6D-Glucose + H2O <=> D-Galactose + Melibiose (R05549, EC 3.2.1.22). Catalysed by alpha-galactosidase: agaA.
- Raffinose <=> Stachyose. Stachyose + H2O <=> Raffinose + D-Galactose (R03634, EC 3.2.1.22). Catalysed by alpha-galactosidase: agaA.
- sn-Glycerol 3-phosphate <=> Glycerone phosphate. sn-Glycerol 3-phosphate + NAD+ <=> Glycerone phosphate + NADH + H+ (R00842, EC 1.1.1.94). Catalysed by glycerol-3-phosphate dehydrogenase (NAD(P)+): gpsA (Verru16b_00805).
- sn-Glycerol 3-phosphate <=> Glycerone phosphate. sn-Glycerol 3-phosphate + NADP+ <=> Glycerone phosphate + NADPH + H+ (R00844, EC 1.1.1.94). Catalysed by glycerol-3-phosphate dehydrogenase (NAD(P)+): gpsA.
- sn-Glycerol 3-phosphate <=> Glycerol. ATP + Glycerol <=> ADP + sn-Glycerol 3-phosphate (R00847, EC 2.7.1.30). Catalysed by glycerol kinase: glpK (Verru16b_01458).
- sn-Glycerol 3-phosphate <=> 1-Acyl-sn-glycerol 3-phosphate. Acyl phosphate + sn-Glycerol 3-phosphate <=> 1-Acyl-sn-glycerol 3-phosphate + Orthophosphate (R12241, EC 2.3.1.275). Catalysed by acyl phosphate:glycerol-3-phosphate acyltransferase: plsY (Verru16b_02768).
- 1,2-Diacyl-sn-glycerol <=> Phosphatidate. ATP + 1,2-Diacyl-sn-glycerol <=> ADP + Phosphatidate (R02240, EC 2.7.1.107). Catalysed by diacylglycerol kinase (ATP): dgkA (Verru16b_00575); diacylglycerol kinase (ATP): dagK (Verru16b_02316).
- 1,2-Diacyl-sn-glycerol <=> 3-D-Glucosyl-1,2-diacylglycerol. UDP-glucose + 1,2-Diacyl-sn-glycerol <=> UDP + 3-D-Glucosyl-1,2-diacylglycerol (R02689, EC 2.4.1.315). Catalysed by processive 1,2-diacylglycerol beta-glucosyltransferase: ugtP_1 (Verru16b_01989), ugtP_2 (Verru16b_02298).
- 3-D-Glucosyl-1,2-diacylglycerol <=> Diglucosyldiacylglycerol. 3-D-Glucosyl-1,2-diacylglycerol + UDP-glucose <=> Diglucosyldiacylglycerol + UDP (R04377, EC 2.4.1.315). Catalysed by processive 1,2-diacylglycerol beta-glucosyltransferase: ugtP_1, ugtP_2.
- Phytic acid <=> D-myo-Inositol 1,2,4,5,6-pentakisphosphate. Phytic acid + H2O <=> D-myo-Inositol 1,2,4,5,6-pentakisphosphate + Orthophosphate (R03371, EC 3.1.3.8). Catalysed by 3-phytase: phy (Verru16b_01485).
- Lactosylceramide <=> Globotriaosylceramide. H2O + Globotriaosylceramide <=> D-Galactose + Lactosylceramide (R05961, EC 3.2.1.22). Catalysed by alpha-galactosidase: agaA.
- 5-Dehydro-4-deoxy-D-glucuronate <=> (4S)-4,6-Dihydroxy-2,5-dioxohexanoate (R04383, EC 5.3.1.17). Catalysed by 4-deoxy-L-threo-5-hexosulose-uronate ketol-isomerase: kduI (Verru16b_01543).
- 4-Deoxy-L-threo-hex-4-enopyranuronate <=> 5-Dehydro-4-deoxy-D-glucuronate (R13196, EC 4.2.99.25). Catalysed by unsaturated pyranuronate lyase: Verru16b_02014.
- Phosphatidylglycerophosphate <=> Phosphatidylglycerol. Phosphatidylglycerophosphate + H2O <=> Phosphatidylglycerol + Orthophosphate (R02029, EC 3.1.3.27). Catalysed by phosphatidylglycerophosphatase A: pgpA (Verru16b_02572).
- CDP-diacylglycerol + Phosphatidylglycerol <=> Cardiolipin. Phosphatidylglycerol + CDP-diacylglycerol <=> Cardiolipin + CMP (R02030, EC 2.7.8.41). Catalysed by cardiolipin synthase (CMP-forming): pgsA (Verru16b_02571).
- Cardiolipin <=> Phosphatidylglycerol. 2 Phosphatidylglycerol <=> Cardiolipin + Glycerol (R07390, EC 2.7.8.-). Catalysed by cardiolipin synthase A/B: clsA (Verru16b_02772).
- Cardiolipin <=> Phosphatidylglycerol. Phosphatidylglycerol + Phosphatidylethanolamine <=> Cardiolipin + Ethanolamine (R11062, EC 2.7.8.-). Catalysed by cardiolipin synthase C: ybhO (Verru16b_03576).
- D-Glucose 6-phosphate <=> D-Glucose. ATP + D-Glucose <=> ADP + D-Glucose 6-phosphate (R00299, EC 2.7.1.2). Catalysed by glucokinase: glcK.
- D-Glucose 6-phosphate <=> D-Fructose 6-phosphate (R00771, EC 5.3.1.9). Catalysed by glucose-6-phosphate isomerase: pgi.
- Lactosylceramide <=> Glucosylceramide. Lactosylceramide + H2O <=> Glucosylceramide + D-Galactose (R03355, EC 3.2.1.23). Catalysed by beta-galactosidase: lacZ_1, yesZ, lacZ_3, lacZ_4, lacZ_5.
- Lactosylceramide <=> Lactosylceramide sulfate. Lactosylceramide sulfate + H2O <=> Lactosylceramide + Sulfate (R12961, EC 3.1.6.8). Catalysed by arylsulfatase A: atsA_1.
- 4-Hydroxy-2-oxoglutarate <=> Glyoxylate. 4-Hydroxy-2-oxoglutarate <=> Pyruvate + Glyoxylate (R00470, EC 4.1.3.42). Catalysed by 2-dehydro-3-deoxyphosphogluconate aldolase / (4S)-4-hydroxy-2-oxoglutarate aldolase: kdgA.
- L-Asparagine <=> L-Aspartate. L-Asparagine + H2O <=> L-Aspartate + Ammonia (R00485, EC 3.5.1.1). Catalysed by L-asparaginase: ansA (Verru16b_00271).
- L-Asparagine <=> L-Aspartate. ATP + L-Aspartate + L-Glutamine + H2O <=> AMP + Diphosphate + L-Asparagine + L-Glutamate (R00578, EC 6.3.5.4). Catalysed by asparagine synthase (glutamine-hydrolysing): asnB (Verru16b_02843).
- ITP <=> IMP. ITP + H2O <=> IMP + Diphosphate (R00720, EC 3.6.1.66). Catalysed by XTP/dITP diphosphohydrolase: rdgB.
- ITP <=> IDP. ATP + IDP <=> ADP + ITP (R00722, EC 2.7.4.6). Catalysed by nucleoside-diphosphate kinase: ndk.
- Ethanol <=> Acetaldehyde. Ethanol + NADP+ <=> Acetaldehyde + NADPH + H+ (R00746, EC 1.1.1.2). Catalysed by alcohol dehydrogenase (NADP+): adhC2 (Verru16b_00322).
- Dolichyl phosphate D-mannose <=> GDP-mannose + Dolichyl phosphate. GDP-mannose + Dolichyl phosphate <=> GDP + Dolichyl phosphate D-mannose (R01009, EC 2.4.1.83). Catalysed by dolichol-phosphate mannosyltransferase: Verru16b_02011.
- D-Ribose <=> D-Ribose 5-phosphate. ATP + D-Ribose <=> ADP + D-Ribose 5-phosphate (R01051, EC 2.7.1.15). Catalysed by ribokinase: rbsK (Verru16b_00941).
- Acyl-[acyl-carrier protein] <=> trans-2,3-Dehydroacyl-[acyl-carrier protein]. Acyl-[acyl-carrier protein] + NADP+ <=> trans-2,3-Dehydroacyl-[acyl-carrier protein] + NADPH + H+ (R01404, EC 1.3.1.10). Catalysed by enoyl-[acyl-carrier protein] reductase I: fabI.
- 1,4-beta-D-Xylan <=> D-Xylose. D-Xylose + 1,4-beta-D-Xylan <=> 1,4-beta-D-Xylan + H2O (R01433, EC 3.2.1.37). Catalysed by xylan 1,4-beta-xylosidase: Verru16b_00248, xynB_1 (Verru16b_00623), xynB_2 (Verru16b_01304), xynB_3 (Verru16b_01306), xynB_4 (Verru16b_01990); xylan 1,4-beta-xylosidase: xylA_2 (Verru16b_00617).
- D-Xylonate <=> 2-Dehydro-3-deoxy-D-xylonate. D-Xylonate <=> 2-Dehydro-3-deoxy-D-xylonate + H2O (R02429, EC 4.2.1.82). Catalysed by xylonate dehydratase: ilvD_1 (Verru16b_01748).
- 2-Dehydro-3-deoxy-D-xylonate <=> 2,5-Dioxopentanoate. 2-Dehydro-3-deoxy-D-xylonate <=> 2,5-Dioxopentanoate + H2O (R09186, EC 4.2.1.141). Catalysed by 2-dehydro-3-deoxy-D-arabinonate dehydratase: Verru16b_01749.
- D-Xylose <=> D-Xylulose (R01432, EC 5.3.1.5). Catalysed by xylose isomerase: xylA_1.
- Cob(I)alamin <=> Cobamide coenzyme. ATP + Cob(I)alamin <=> Triphosphate + Cobamide coenzyme (R01492, EC 2.5.1.17). Catalysed by cob(I)alamin adenosyltransferase: yvqK.
- Deoxycytidine <=> dCMP. dCMP + H2O <=> Deoxycytidine + Orthophosphate (R01664, EC 3.1.3.5). Catalysed by 5'/3'-nucleotidase: surE.
- Pyridoxal <=> Pyridoxamine. Pyridoxamine + H2O + Oxygen <=> Pyridoxal + Ammonia + Hydrogen peroxide (R01710, EC 1.4.3.5). Catalysed by pyridoxamine 5'-phosphate oxidase: pdxH_1, pdxH_2.
- Pyridoxal <=> Pyridoxine. Pyridoxine + Oxygen <=> Pyridoxal + Hydrogen peroxide (R01711, EC 1.4.3.5). Catalysed by pyridoxamine 5'-phosphate oxidase: pdxH_1, pdxH_2.
- (R)-S-Lactoylglutathione <=> (R)-Lactate. (R)-S-Lactoylglutathione + H2O <=> Glutathione + (R)-Lactate (R01736, EC 3.1.2.6). Catalysed by hydroxyacylglutathione hydrolase: Verru16b_02451, Verru16b_02784, gloB_2 (Verru16b_03480).
- O-Acetyl-L-homoserine <=> L-Homoserine. Acetyl-CoA + L-Homoserine <=> CoA + O-Acetyl-L-homoserine (R01776, EC 2.3.1.31). Catalysed by homoserine O-acetyltransferase/O-succinyltransferase: metX.
- O-Acetyl-L-homoserine <=> L-Homocysteine. O-Acetyl-L-homoserine + Thiosulfate + Thioredoxin + H+ <=> L-Homocysteine + Sulfite + Thioredoxin disulfide + Acetate (R02026). Catalysed by cystathionine gamma-synthase: metB.
- Imidazole-4-acetaldehyde <=> Imidazole-4-acetate. Imidazole-4-acetaldehyde + NAD+ + H2O <=> Imidazole-4-acetate + NADH + H+ (R04065, EC 1.2.1.3). Catalysed by aldehyde dehydrogenase (NAD+): aldA.
- N-Methylhistamine <=> Methylimidazole acetaldehyde. N-Methylhistamine + H2O + Oxygen <=> Methylimidazole acetaldehyde + Ammonia + Hydrogen peroxide (R04674, EC 1.4.3.4). Catalysed by monoamine oxidase: rebO.
- Nicotinamide-beta-riboside <=> Nicotinamide. Nicotinamide-beta-riboside + Orthophosphate <=> Nicotinamide + alpha-D-Ribose 1-phosphate (R02294, EC 2.4.2.1). Catalysed by purine-nucleoside phosphorylase: punA.
- Nicotinamide-beta-riboside <=> Nicotinamide D-ribonucleotide. Nicotinamide D-ribonucleotide + H2O <=> Nicotinamide-beta-riboside + Orthophosphate (R02323, EC 3.1.3.5). Catalysed by 5'/3'-nucleotidase: surE.
- Nicotinamide D-ribonucleotide <=> NAD+. ATP + Nicotinamide D-ribonucleotide <=> Diphosphate + NAD+ (R00137, EC 2.7.7.1, 2.7.7.18). Catalysed by nicotinate-nucleotide adenylyltransferase: nadD; HTH-type transcriptional regulator, transcriptional repressor of NAD biosynthesis genes: Verru16b_03206.
- Nicotinamide D-ribonucleotide <=> Nicotinate D-ribonucleotide. Nicotinamide D-ribonucleotide + H2O <=> Nicotinate D-ribonucleotide + Ammonia (R02322, EC 3.5.1.42). Catalysed by nicotinamide-nucleotide amidase: pncC (Verru16b_01470).
- Nicotinamide-beta-riboside <=> Nicotinamide D-ribonucleotide. ATP + Nicotinamide-beta-riboside <=> ADP + Nicotinamide D-ribonucleotide (R02324, EC 2.7.1.22). Catalysed by HTH-type transcriptional regulator, transcriptional repressor of NAD biosynthesis genes: Verru16b_03206.
- L-Rhamnose <=> L-Rhamnulose (R02437, EC 5.3.1.14). Catalysed by L-rhamnose isomerase: rhaA (Verru16b_01319).
- L-Rhamnulose <=> L-Rhamnulose 1-phosphate. ATP + L-Rhamnulose <=> ADP + L-Rhamnulose 1-phosphate (R03014, EC 2.7.1.5). Catalysed by rhamnulokinase: rhaB.
- Deoxycytidine <=> Deoxyuridine. Deoxycytidine + H2O <=> Deoxyuridine + Ammonia (R02485, EC 3.5.4.5). Catalysed by cytidine deaminase: cdd.
- Deoxyuridine <=> dUMP. ATP + Deoxyuridine <=> ADP + dUMP (R02099, EC 2.7.1.21). Catalysed by thymidine kinase: tdk.
- Deoxyuridine <=> dUMP. dUMP + H2O <=> Deoxyuridine + Orthophosphate (R02102, EC 3.1.3.5). Catalysed by 5'/3'-nucleotidase: surE.
- Deoxyuridine <=> Uracil. Deoxyuridine + Orthophosphate <=> Uracil + 2-Deoxy-D-ribose 1-phosphate (R02484, EC 2.4.2.2, 2.4.2.1). Catalysed by pyrimidine-nucleoside phosphorylase: pdp_1, pdp_2; purine-nucleoside phosphorylase: punA.
- (R)-S-Lactoylglutathione <=> Methylglyoxal. (R)-S-Lactoylglutathione <=> Glutathione + Methylglyoxal (R02530, EC 4.4.1.5). Catalysed by lactoylglutathione lyase: gloA (Verru16b_01876), Verru16b_03546.
- beta-D-Fructose 6-phosphate <=> alpha-D-Glucose 6-phosphate. alpha-D-Glucose 6-phosphate <=> beta-D-Fructose 6-phosphate (R02740, EC 5.3.1.9). Catalysed by glucose-6-phosphate isomerase: pgi.
- 2-Deoxy-D-ribose 5-phosphate <=> D-Glyceraldehyde 3-phosphate. 2-Deoxy-D-ribose 5-phosphate <=> D-Glyceraldehyde 3-phosphate + Acetaldehyde (R01066, EC 4.1.2.4). Catalysed by deoxyribose-phosphate aldolase: deoC (Verru16b_00950), deoC1 (Verru16b_03569).
- 2-Deoxy-D-ribose 5-phosphate <=> Deoxyribose. 2-Deoxy-D-ribose 5-phosphate + ADP <=> Deoxyribose + ATP (R02750, EC 2.7.1.15). Catalysed by ribokinase: rbsK.
- 3-Oxoacyl-[acyl-carrier protein] <=> (3R)-3-Hydroxyacyl-[acyl-carrier protein]. (3R)-3-Hydroxyacyl-[acyl-carrier protein] + NADP+ <=> 3-Oxoacyl-[acyl-carrier protein] + NADPH + H+ (R02767, EC 1.1.1.100). Catalysed by 3-oxoacyl-[acyl-carrier protein] reductase: ycdF, Verru16b_01835, fabG_5.
- (3R)-3-Hydroxyacyl-[acyl-carrier protein] <=> trans-2,3-Dehydroacyl-[acyl-carrier protein]. (3R)-3-Hydroxyacyl-[acyl-carrier protein] <=> trans-2,3-Dehydroacyl-[acyl-carrier protein] + H2O (R10208, EC 4.2.1.59). Catalysed by 3-hydroxyacyl-[acyl-carrier-protein] dehydratase: fabZ_2; UDP-3-O-[3-hydroxymyristoyl] N-acetylglucosamine deacetylase / 3-hydroxyacyl-[acyl-carrier-protein] dehydratase: lpxC.
- UDP-N-acetylmuramoyl-L-alanine <=> UDP-N-acetylmuramoyl-L-alanyl-D-glutamate. ATP + UDP-N-acetylmuramoyl-L-alanine + D-Glutamate <=> ADP + Orthophosphate + UDP-N-acetylmuramoyl-L-alanyl-D-glutamate (R02783, EC 6.3.2.9). Catalysed by UDP-N-acetylmuramoylalanine--D-glutamate ligase: murD (Verru16b_03515).
- UDP-N-acetylmuramoyl-L-alanyl-gamma-D-glutamyl-L-lysine <=> UDPMurNAc(oyl-L-Ala-D-gamma-Glu-L-Lys-D-Ala-D-Ala). ATP + UDP-N-acetylmuramoyl-L-alanyl-gamma-D-glutamyl-L-lysine + D-Alanyl-D-alanine <=> ADP + Orthophosphate + UDPMurNAc(oyl-L-Ala-D-gamma-Glu-L-Lys-D-Ala-D-Ala) (R04573, EC 6.3.2.10). Catalysed by UDP-N-acetylmuramoyl-tripeptide--D-alanyl-D-alanine ligase: murF.
- UDPMurNAc(oyl-L-Ala-D-gamma-Glu-L-Lys-D-Ala-D-Ala) <=> MurAc(oyl-L-Ala-D-gamma-Glu-L-Lys-D-Ala-D-Ala)-diphospho-undecaprenol. UDPMurNAc(oyl-L-Ala-D-gamma-Glu-L-Lys-D-Ala-D-Ala) + di-trans,poly-cis-Undecaprenyl phosphate <=> UMP + MurAc(oyl-L-Ala-D-gamma-Glu-L-Lys-D-Ala-D-Ala)-diphospho-undecaprenol (R05629, EC 2.7.8.13). Catalysed by phospho-N-acetylmuramoyl-pentapeptide-transferase: mraY.
- MurAc(oyl-L-Ala-D-gamma-Glu-L-Lys-D-Ala-D-Ala)-diphospho-undecaprenol <=> Undecaprenyl-diphospho-N-acetylmuramoyl-(N-acetylglucosamine)-L-alanyl-gamma-D-glutamyl-L-lysyl-D-alanyl-D-alanine. MurAc(oyl-L-Ala-D-gamma-Glu-L-Lys-D-Ala-D-Ala)-diphospho-undecaprenol + UDP-N-acetyl-alpha-D-glucosamine <=> Undecaprenyl-diphospho-N-acetylmuramoyl-(N-acetylglucosamine)-L-alanyl-gamma-D-glutamyl-L-lysyl-D-alanyl-D-alanine + UDP (R05662, EC 2.4.1.227). Catalysed by UDP-N-acetylglucosamine--N-acetylmuramyl-(pentapeptide) pyrophosphoryl-undecaprenol N-acetylglucosamine transferase: murG.
- XTP <=> Xanthosine 5'-phosphate. XTP + H2O <=> Xanthosine 5'-phosphate + Diphosphate (R02720, EC 3.6.1.66). Catalysed by XTP/dITP diphosphohydrolase: rdgB.
- 5-Hydroxyindoleacetaldehyde <=> Serotonin. Serotonin + H2O + Oxygen <=> 5-Hydroxyindoleacetaldehyde + Ammonia + Hydrogen peroxide (R02908, EC 1.4.3.4). Catalysed by monoamine oxidase: rebO.
- Pantetheine <=> Pantetheine 4'-phosphate. ATP + Pantetheine <=> ADP + Pantetheine 4'-phosphate (R02971, EC 2.7.1.33). Catalysed by type III pantothenate kinase: coaX.
- O-Acetyl-L-homoserine <=> L-Cystathionine. O-Acetyl-L-homoserine + L-Cysteine <=> L-Cystathionine + Acetate (R03217, EC 2.5.1.48). Catalysed by cystathionine gamma-synthase: metB.
- 4-Trimethylammoniobutanal <=> 4-Trimethylammoniobutanoate. 4-Trimethylammoniobutanal + NAD+ + H2O <=> 4-Trimethylammoniobutanoate + NADH + H+ (R03283, EC 1.2.1.3). Catalysed by aldehyde dehydrogenase (NAD+): aldA.
- 2',3'-Cyclic AMP <=> 3'-AMP. 2',3'-Cyclic AMP + H2O <=> 3'-AMP (R03537, EC 3.1.4.16). Catalysed by 2',3'-cyclic-nucleotide 2'-phosphodiesterase: Verru16b_02741.
- 3'-AMP <=> Adenosine. 3'-AMP + H2O <=> Adenosine + Orthophosphate (R01562, EC 3.1.3.6). Catalysed by 5'/3'-nucleotidase: surE.
- 2',3'-Cyclic UMP <=> 3'-UMP. 2',3'-Cyclic UMP + H2O <=> 3'-UMP (R03538, EC 3.1.4.16). Catalysed by 2',3'-cyclic-nucleotide 2'-phosphodiesterase: Verru16b_02741.
- 3'-UMP <=> Uridine. 3'-UMP + H2O <=> Uridine + Orthophosphate (R01877, EC 3.1.3.6). Catalysed by 5'/3'-nucleotidase: surE.
- Carbamate <=> Carbamoyl phosphate. ATP + Carbamate <=> ADP + Carbamoyl phosphate (R01395, EC 6.3.5.5). Catalysed by carbamoyl-phosphate synthase large subunit: carB; carbamoyl-phosphate synthase small subunit: carA.
- D-Allose 6-phosphate <=> D-Allulose 6-phosphate (R09030, EC 5.3.1.6). Catalysed by ribose 5-phosphate isomerase B: ywlF.
- L-Selenocysteine <=> L-Alanine + Hydrogen selenide. L-Selenocysteine + Reduced acceptor <=> Hydrogen selenide + L-Alanine + Acceptor (R03599, EC 4.4.1.16). Catalysed by cysteine desulfurase / selenocysteine lyase: csd (Verru16b_01700).
- Glutaminyl-tRNA <=> L-Glutamine. ATP + L-Glutamine + tRNA(Gln) <=> AMP + Diphosphate + Glutaminyl-tRNA (R03652, EC 6.1.1.18). Catalysed by glutaminyl-tRNA synthetase: glnS (Verru16b_02707).
- 2-Dehydro-3-deoxy-L-fuconate <=> L-Fuconate. L-Fuconate <=> 2-Dehydro-3-deoxy-L-fuconate + H2O (R03688, EC 4.2.1.68). Catalysed by L-fuconate dehydratase: Verru16b_01344.
- Aminoacetone <=> Methylglyoxal. Aminoacetone + H2O + Oxygen <=> Methylglyoxal + Ammonia + Hydrogen peroxide (R02529, EC 1.4.3.4). Catalysed by monoamine oxidase: rebO.
- Glutaminyl-tRNA <=> L-Glutamyl-tRNA(Gln). Glutaminyl-tRNA + L-Glutamate + Orthophosphate + ADP <=> L-Glutamyl-tRNA(Gln) + L-Glutamine + ATP + H2O (R03905, EC 6.3.5.7). Catalysed by aspartyl-tRNA(Asn)/glutamyl-tRNA(Gln) amidotransferase subunit A: gatA_2 (Verru16b_03429); aspartyl-tRNA(Asn)/glutamyl-tRNA(Gln) amidotransferase subunit B: gatB (Verru16b_03428); aspartyl-tRNA(Asn)/glutamyl-tRNA(Gln) amidotransferase subunit C: gatC (Verru16b_03430).
- L-Glutamyl-tRNA(Gln) <=> L-Glutamate. ATP + L-Glutamate + tRNA(Gln) <=> AMP + Diphosphate + L-Glutamyl-tRNA(Gln) (R03651, EC 6.1.1.24). Catalysed by nondiscriminating glutamyl-tRNA synthetase: gltX1.
- 2',3'-Cyclic CMP <=> 3'-CMP. 2',3'-Cyclic CMP + H2O <=> 3'-CMP (R03929, EC 3.1.4.16). Catalysed by 2',3'-cyclic-nucleotide 2'-phosphodiesterase: Verru16b_02741.
- 3'-CMP <=> Cytidine. 3'-CMP + H2O <=> Cytidine + Orthophosphate (R02370, EC 3.1.3.6). Catalysed by 5'/3'-nucleotidase: surE.
- 2-Aminoethylphosphonate <=> Phosphonoacetaldehyde. 2-Aminoethylphosphonate + Pyruvate <=> Phosphonoacetaldehyde + L-Alanine (R04152, EC 2.6.1.37). Catalysed by 2-aminoethylphosphonate-pyruvate transaminase: phnW (Verru16b_03223).
- alpha-D-Galactosyl-(1->4)-beta-D-galactosyl-(1->4)-beta-D-glucosyl-(1<->1)-ceramide <=> Lactosylceramide. alpha-D-Galactosyl-(1->4)-beta-D-galactosyl-(1->4)-beta-D-glucosyl-(1<->1)-ceramide + H2O <=> D-Galactose + Lactosylceramide (R03618, EC 3.2.1.22). Catalysed by alpha-galactosidase: agaA.
- 5-Hydroxyindoleacetaldehyde <=> 5-Hydroxyindoleacetate. 5-Hydroxyindoleacetaldehyde + NAD+ + H2O <=> 5-Hydroxyindoleacetate + H+ + NADH (R04903, EC 1.2.1.3). Catalysed by aldehyde dehydrogenase (NAD+): aldA.
- 5-Hydroxykynurenamine <=> 4,6-Dihydroxyquinoline. 5-Hydroxykynurenamine + H2O + Oxygen <=> 4,6-Dihydroxyquinoline + Ammonia + Hydrogen peroxide + H2O (R04908, EC 1.4.3.4). Catalysed by monoamine oxidase: rebO.
- L-Selenocysteine <=> L-Selenocystathionine. O-Phosphorylhomoserine + L-Selenocysteine <=> L-Selenocystathionine + Orthophosphate (R04944, EC 2.5.1.48). Catalysed by cystathionine gamma-synthase: metB.
- L-Selenocystathionine <=> Selenohomocysteine. L-Selenocystathionine + H2O <=> Selenohomocysteine + Ammonia + Pyruvate (R04941, EC 4.4.1.13). Catalysed by cysteine-S-conjugate beta-lyase: patB.
- Selenohomocysteine <=> L-Selenomethionine. Selenohomocysteine + 5-Methyltetrahydropteroyltri-L-glutamate <=> L-Selenomethionine + Tetrahydropteroyltri-L-glutamate (R09365, EC 2.1.1.13). Catalysed by 5-methyltetrahydrofolate--homocysteine methyltransferase: metH_1, yitJ.
- L-Selenomethionine <=> Selenomethionyl-tRNA(Met). ATP + L-Selenomethionine + tRNA(Met) <=> AMP + Diphosphate + Selenomethionyl-tRNA(Met) (R04773, EC 6.1.1.10). Catalysed by methionyl-tRNA synthetase: metG (Verru16b_02460).
- L-Selenocysteine <=> L-Selenocystathionine. O-Succinyl-L-homoserine + L-Selenocysteine <=> L-Selenocystathionine + Succinate (R04946, EC 2.5.1.48). Catalysed by cystathionine gamma-synthase: metB.
- D-Urobilinogen <=> Bilirubin beta-diglucuronide. Bilirubin beta-diglucuronide + 2 H2O + 3 Reduced acceptor <=> D-Urobilinogen + 2 D-Glucuronate + 3 Acceptor (R04979, EC 3.2.1.31). Catalysed by beta-glucuronidase: uidA.
- 2',3'-Cyclic GMP <=> Guanosine 3'-phosphate. 2',3'-Cyclic GMP + H2O <=> Guanosine 3'-phosphate (R05135, EC 3.1.4.16). Catalysed by 2',3'-cyclic-nucleotide 2'-phosphodiesterase: Verru16b_02741.
- Guanosine 3'-phosphate <=> Guanosine. Guanosine 3'-phosphate + H2O <=> Guanosine + Orthophosphate (R02148, EC 3.1.3.6). Catalysed by 5'/3'-nucleotidase: surE.
- trans-3-Chloroacrylic acid <=> trans-3-Chloroallyl aldehyde. trans-3-Chloroallyl aldehyde + H2O <=> trans-3-Chloroacrylic acid + 2 H+ (R05237, EC 1.2.1.3). Catalysed by aldehyde dehydrogenase (NAD+): aldA.
- cis-3-Chloroacrylic acid <=> cis-3-Chloroallyl aldehyde. cis-3-Chloroallyl aldehyde + H2O <=> cis-3-Chloroacrylic acid + 2 H+ (R05238, EC 1.2.1.3). Catalysed by aldehyde dehydrogenase (NAD+): aldA.
- Chloroacetic acid <=> Chloroacetaldehyde. Chloroacetaldehyde + NAD+ + H2O <=> Chloroacetic acid + NADH + H+ (R05286, EC 1.2.1.3). Catalysed by aldehyde dehydrogenase (NAD+): aldA.
- cis-2-Chloro-4-carboxymethylenebut-2-en-1,4-olide <=> 2-Chloromaleylacetate. cis-2-Chloro-4-carboxymethylenebut-2-en-1,4-olide + H2O <=> 2-Chloromaleylacetate (R05511, EC 3.1.1.45). Catalysed by carboxymethylenebutenolidase: clcD.
- 4-Chlorocatechol <=> 5-Chloro-2-hydroxymuconic semialdehyde. 4-Chlorocatechol + Oxygen <=> 5-Chloro-2-hydroxymuconic semialdehyde (R05406, EC 1.13.11.2). Catalysed by catechol 2,3-dioxygenase: catE.
- 1-Carboxybiuret <=> Urea-1,3-dicarboxylate. 1-Carboxybiuret + H2O <=> Urea-1,3-dicarboxylate + Ammonia (R12333, EC 3.5.1.131). Catalysed by 1-carboxybiuret hydrolase: atzE (Verru16b_02869).
- 4-Fluoromuconolactone <=> 2-Maleylacetate. 4-Fluoromuconolactone + H2O <=> 2-Maleylacetate + Hydrofluoric acid (R08121, EC 3.1.1.45). Catalysed by carboxymethylenebutenolidase: clcD.
- Linamarin <=> Acetone cyanohydrin. Linamarin + H2O <=> Acetone cyanohydrin + beta-D-Glucose (R10040, EC 3.2.1.21). Catalysed by beta-glucosidase: bglX, xyl3A; beta-glucosidase: bglA_1.
- (S)-2-Aminobutanoate <=> 2-Oxobutanoate. (S)-2-Aminobutanoate + 2-Oxoglutarate <=> 2-Oxobutanoate + L-Glutamate (R10991, EC 2.6.1.42). Catalysed by branched-chain amino acid aminotransferase: ilvE.
- H. pylori KDO2-lipid IVA <=> Stearoyl-KDO2-lipid IVA. Octadecanoyl-[acyl-carrier protein] + H. pylori KDO2-lipid IVA <=> Stearoyl-KDO2-lipid IVA + Acyl-carrier protein (R12193, EC 2.3.1.-). Catalysed by Kdo2-lipid IVA lauroyltransferase/acyltransferase: htrB.
- Acyl-[acyl-carrier protein] <=> Acyl phosphate. Acyl-[acyl-carrier protein] + Orthophosphate <=> Acyl phosphate + Acyl-carrier protein (R12240, EC 2.3.1.274). Catalysed by phosphate acyltransferase: plsX (Verru16b_02491).
- Daidzin <=> Daidzein. Daidzin + H2O <=> Daidzein + beta-D-Glucose (R13051, EC 3.2.1.21). Catalysed by beta-glucosidase: bglX, xyl3A; beta-glucosidase: bglA_1.
- beta-L-Fucopyranose <=> L-Fucono-1,5-lactone. beta-L-Fucopyranose + NADP+ <=> L-Fucono-1,5-lactone + NADPH + H+ (R13105, EC 1.1.1.435). Catalysed by L-fucose dehydrogenase: fabG_3 (Verru16b_01340).
- Acyl-[acyl-carrier protein] + Malonyl-[acyl-carrier protein] <=> 3-Oxoacyl-[acyl-carrier protein] + CO2 + Acyl-carrier protein (R02768, EC 2.3.1.179, 2.3.1.41). Catalysed by 3-oxoacyl-[acyl-carrier-protein] synthase I: fabB; 3-oxoacyl-[acyl-carrier-protein] synthase II: fabF_1, fabF_2, fabF_3.

Other genes on the map:
- Verru16b_02087: hypothetical protein [K00404; EC 7.1.1.9]
- Verru16b_02088: Cytochrome C oxidase, mono-heme subunit/FixO [K00405]
- ccoP2 (Verru16b_00342): Cbb3-type cytochrome c oxidase subunit CcoP2 [K00406]
- Verru16b_00962: Fatty acid desaturase [K00507; EC 1.14.19.1]
- Verru16b_02771: Fatty acid desaturase [K00507; EC 1.14.19.1]
- atpB (Verru16b_01042): ATP synthase subunit a [K02108]
- atpF (Verru16b_01044): ATP synthase subunit b, sodium ion specific [K02109]
- Verru16b_01043: F0F1 ATP synthase subunit C [K02110]
- atpD (Verru16b_01048): ATP synthase subunit beta [K02112; EC 7.1.2.2, 7.2.2.1]
- atpH (Verru16b_01045): ATP synthase subunit delta [K02113]
- atpC (Verru16b_01049): ATP synthase epsilon chain [K02114]
- atpG (Verru16b_01047): ATP synthase gamma chain [K02115]
- ctaD (Verru16b_00087): Cytochrome c oxidase subunit 1 [K02274; EC 7.1.1.9]
- cbaA (Verru16b_00360): Cytochrome c oxidase subunit 1 [K02274; EC 7.1.1.9]
- ctaC (Verru16b_00086): Cytochrome c oxidase subunit 2 precursor [K02275; EC 7.1.1.9]
- cbaB (Verru16b_00361): Cytochrome c oxidase subunit 2 [K02275; EC 7.1.1.9]
- Verru16b_00089: hypothetical protein [K02277; EC 7.1.1.9]
- nagB (Verru16b_01798): Glucosamine-6-phosphate deaminase 1 [K02564; EC 3.5.99.6]
- spoVD_1 (Verru16b_03523): Stage V sporulation protein D [K03587; EC 3.4.16.4]
- spoVD_2 (Verru16b_03568): Stage V sporulation protein D [K05515; EC 3.4.16.4]
- vanYB (Verru16b_01762): D-alanyl-D-alanine carboxypeptidase [K07260; EC 3.4.17.14]
- Verru16b_00344: hypothetical protein [K15862; EC 7.1.1.9]
- Verru16b_03289: hypothetical protein [K16937; EC 1.8.5.2]
- Verru16b_00609: FG-GAP repeat protein [K21162]
- Verru16b_00641: FG-GAP repeat protein [K21162]
- Verru16b_00642: FG-GAP repeat protein [K21162]
- Verru16b_00647: FG-GAP repeat protein [K21162]
- Verru16b_01380: FG-GAP repeat protein [K21162]
- Verru16b_01809: FG-GAP repeat protein [K21162]
- Verru16b_01819: FG-GAP repeat protein [K21162]
- Verru16b_02682: FG-GAP repeat protein [K21162]

Modules complete in this genome:
- Lysine biosynthesis, DAP aminotransferase pathway, aspartate => lysine (M00527)
- Valine/isoleucine biosynthesis, pyruvate => valine / 2-oxobutanoate => isoleucine (M00019)
- Cysteine biosynthesis, serine => cysteine (M00021)
- Histidine biosynthesis, PRPP => histidine (M00026)
- Ornithine biosynthesis, glutamate => ornithine (M00028)
- De novo purine biosynthesis, PRPP + glutamine => IMP (M00048)
- Adenine ribonucleotide biosynthesis, IMP => ADP,ATP (M00049)
- Guanine ribonucleotide biosynthesis, IMP => GDP,GTP (M00050)
- Pyrimidine ribonucleotide biosynthesis, UMP => UDP/UTP,CDP/CTP (M00052)
- Deoxyribonucleotide biosynthesis, ADP/GDP/CDP/UDP => dATP/dGTP/dCTP/dUTP (M00053)
- CMP-KDO biosynthesis, ribulose-5P => CMP-KDO (M00063)
- NADH:quinone oxidoreductase, prokaryotes (M00144)
- Citrate cycle, first carbon oxidation, oxaloacetate => 2-oxoglutarate (M00010)
- Citrate cycle, second carbon oxidation, 2-oxoglutarate => oxaloacetate (M00011)
- Glycolysis, core module involving three-carbon compounds (M00002)
- Pentose phosphate pathway (Pentose phosphate cycle) (M00004)
- PRPP biosynthesis, ribose-5P => PRPP (M00005)
- Pentose phosphate pathway, oxidative phase, glucose-6P => ribulose-5P (M00006)
- Glycolysis (Embden-Meyerhof pathway), glucose => pyruvate (M00001)
- NAD biosynthesis, aspartate => quinolinate => NAD (M00115)
- Pantothenate biosynthesis, valine/L-aspartate => pantothenate (M00119)
- Pentose phosphate pathway, non-oxidative phase, fructose-6P => ribose-5P (M00007)
- Citrate cycle (TCA cycle, Krebs cycle) (M00009)
- Proline biosynthesis, glutamate => proline (M00015)
- Methionine biosynthesis, aspartate => homoserine => methionine (M00017)
- Threonine biosynthesis, aspartate => homoserine => threonine (M00018)
- Coenzyme A biosynthesis, pantothenate => CoA (M00120)
- Glycine cleavage system (M00621)
- Isoleucine biosynthesis, threonine => 2-oxobutanoate => isoleucine (M00570)
- Leucine biosynthesis, 2-oxoisovalerate => 2-oxoisocaproate (M00432)
- Fatty acid biosynthesis, elongation (M00083)
- CAM (Crassulacean acid metabolism), dark (M00168)
- Pyruvate oxidation, pyruvate => acetyl-CoA (M00307)
- Phosphatidylethanolamine (PE) biosynthesis, PA => PS => PE (M00093)
- CAM (Crassulacean acid metabolism), light (M00169)
- Arginine biosynthesis, ornithine => arginine (M00844)
- Glycogen degradation, glycogen => glucose-6P (M00855)
- Glycogen biosynthesis, glucose-1P => glycogen/starch (M00854)
- UDP-L-FucNAc biosynthesis, UDP-GlcNAc => UDP-L-FucNAc (M00923)
- Proline degradation, proline => glutamate (M00970)
- UDP-GlcNAc biosynthesis, prokaryotes, Fru-6P => UDP-GlcNAc (M00909)
- GDP-L-Fuc biosynthesis, GDP-Man => GDP-L-Fuc (M01016)
- PreQ1 biosynthesis, GTP => 7-Aminomethyl-7-deazaguanine (M00988)
- UDP-GlcA/GalA biosynthesis, UDP-Glc => UDP-GlcA => UDP-GalA (M00999)

Related pathways:
- Glycolysis / Gluconeogenesis; Citrate cycle (TCA cycle); Pentose phosphate pathway; Pentose and glucuronate interconversions; Fructose and mannose metabolism; Galactose metabolism; Ascorbate and aldarate metabolism; Fatty acid biosynthesis; Fatty acid degradation; Ubiquinone and other terpenoid-quinone biosynthesis; Oxidative phosphorylation; Arginine biosynthesis; Purine metabolism; Pyrimidine metabolism; Alanine, aspartate and glutamate metabolism; Glycine, serine and threonine metabolism; Monobactam biosynthesis; Cysteine and methionine metabolism; Valine, leucine and isoleucine degradation; Valine, leucine and isoleucine biosynthesis; Lysine biosynthesis; Lysine degradation; Penicillin and cephalosporin biosynthesis; Arginine and proline metabolism; Carbapenem biosynthesis; Histidine metabolism; Tyrosine metabolism; Phenylalanine metabolism; Chlorocyclohexane and chlorobenzene degradation; Benzoate degradation; Fluorobenzoate degradation; Tryptophan metabolism; Phenylalanine, tyrosine and tryptophan biosynthesis; Novobiocin biosynthesis; beta-Alanine metabolism; Phosphonate and phosphinate metabolism; Selenocompound metabolism; Cyanoamino acid metabolism; D-Amino acid metabolism; Glutathione metabolism; Starch and sucrose metabolism; Other glycan degradation; Amino sugar and nucleotide sugar metabolism; Streptomycin biosynthesis; Polyketide sugar unit biosynthesis; Acarbose and validamycin biosynthesis; Lipopolysaccharide biosynthesis; O-Antigen nucleotide sugar biosynthesis; Exopolysaccharide biosynthesis; Peptidoglycan biosynthesis; Teichoic acid biosynthesis; Glycerolipid metabolism; Inositol phosphate metabolism; Glycerophospholipid metabolism; Sphingolipid metabolism; Pyruvate metabolism; Xylene degradation; Toluene degradation; Chloroalkane and chloroalkene degradation; Aminobenzoate degradation; Glyoxylate and dicarboxylate metabolism; Nitrotoluene degradation; Propanoate metabolism; Styrene degradation; Butanoate metabolism; C5-Branched dibasic acid metabolism; One carbon pool by folate; Methane metabolism; Carbon fixation by Calvin cycle; Other carbon fixation pathways; Thiamine metabolism; Riboflavin metabolism; Vitamin B6 metabolism; Nicotinate and nicotinamide metabolism; Pantothenate and CoA biosynthesis; Biotin metabolism; Lipoic acid metabolism; Folate biosynthesis; Atrazine degradation; Porphyrin metabolism; Terpenoid backbone biosynthesis; Nitrogen metabolism; Sulfur metabolism; Degradation of flavonoids; Biosynthesis of various antibiotics; Biosynthesis of various plant secondary metabolites; Biosynthesis of unsaturated fatty acids
